Cardiolipin Biosynthesis CL(14:0/18:0/18:1(9Z)/18:1(9Z)) (SMP0200589)

Organism: Homo sapiens
Category: Metabolic

Summary
Cardiolipin (CL) is an important component of the inner mitochondrial membrane where it constitutes about 20% of the total lipid composition. It is essential for the optimal function of numerous enzymes that are involved in mitochondrial energy metabolism (Wikipedia). Cardiolipin biosynthesis occurs mainly in the mitochondria, but there also exists an alternative synthesis route for CDP-diacylglycerol that takes place in the endoplasmic reticulum. This second route may supplement this pathway. All membrane-localized enzymes are coloured dark green in the image. First, dihydroxyacetone phosphate (or glycerone phosphate) from glycolysis is used by the cytosolic enzyme glycerol-3-phosphate dehydrogenase [NAD(+)] to synthesize sn-glycerol 3-phosphate. Second, the mitochondrial outer membrane enzyme glycerol-3-phosphate acyltransferase esterifies an acyl-group to the sn-1 position of sn-glycerol 3-phosphate to form 1-acyl-sn-glycerol 3-phosphate (lysophosphatidic acid or LPA). Third, the enzyme 1-acyl-sn-glycerol-3-phosphate acyltransferase converts LPA into phosphatidic acid (PA or 1,2-diacyl-sn-glycerol 3-phosphate) by esterifying an acyl-group to the sn-2 position of the glycerol backbone. PA is then transferred to the inner mitochondrial membrane to continue cardiolipin synthesis. Fourth, magnesium-dependent phosphatidate cytidylyltransferase catalyzes the conversion of PA into CDP-diacylglycerol. Fifth, CDP-diacylglycerol--glycerol-3-phosphate 3-phosphatidyltransferase synthesizes phosphatidylglycerophosphate (PGP). Sixth, phosphatidylglycerophosphatase and protein-tyrosine phosphatase dephosphorylates PGP to form phosphatidylglycerol (PG). Last, cardiolipin synthase catalyzes the synthesis of cardiolipin by transferring a phosphatidyl group from a second CDP-diacylglycerol to PG. It requires a divalent metal cation cofactor.

Reactions among these elements
1. Dihydroxyacetone phosphate + NADH => Glycerol 3-phosphate + NAD; catalyst: Glycerol-3-phosphate dehydrogenase [NAD(+)], cytoplasmic (GPD1)
2. CDP-DG(14:0/18:0) + Glycerol 3-phosphate => PGP(14:0/18:0) + Cytidine monophosphate; catalyst: CDP-diacylglycerol--glycerol-3-phosphate 3-phosphatidyltransferase, mitochondrial
3. Tetradecanoyl-CoA  + Glycerol 3-phosphate => Coenzyme A + LysoPA(14:0/0:0); catalyst: Glycerol-3-phosphate acyltransferase (GPAM), glycerol-3-phosphate acyltransferase
4. LysoPA(14:0/0:0) + Stearoyl-CoA => Coenzyme A + PA(14:0/18:0); catalyst: 1-Acyl-sn-glycerol-3-phosphate acyltransferase epsilon

Proteins
Glycerol-3-phosphate dehydrogenase [NAD(+)], cytoplasmic (GPD1, P21695); 1-Acyl-sn-glycerol-3-phosphate acyltransferase epsilon (AGPAT5, Q9NUQ2); Phosphatidate cytidylyltransferase 2 (CDS2, O95674); CDP-diacylglycerol--glycerol-3-phosphate 3-phosphatidyltransferase, mitochondrial (PGS1, Q32NB8); Phosphatidylglycerophosphatase and protein-tyrosine phosphatase 1 (PTPMT1, Q8WUK0); Cardiolipin synthase (CRLS1, Q9UJA2); Glycerol-3-phosphate acyltransferase

Genes in the diagram
GPAM

Metabolites
CDP-DG(14:0/18:0); CDP-DG(18:1(9Z)/18:1(9Z)); CL(14:0/18:0/18:1(9Z)/18:1(9Z)); Coenzyme A; Cytidine monophosphate; Cytidine triphosphate; Dihydroxyacetone phosphate; Glycerol 3-phosphate; Hydrogen Ion; LysoPA(14:0/0:0); NAD; NADH; PA(14:0/18:0); PG(16:0/16:0); PGP(14:0/18:0); Phosphate; Pyrophosphate; Stearoyl-CoA; Tetradecanoyl-CoA ; Water

References
PMID 16678169, PMID 21173190, PMID 22409430, PMID 18238778, PMID 24549054, PMID 7772607, PMID 14702039, PMID 17974005